Path2Models BMID000000142645: Phenylalanine metabolism
Organism: Xanthomonas campestris pv. raphani 756C
16 reactions and 15 genes.
The model assigns no subsystems; reactions are grouped by the KEGG pathway of their KEGG reaction, so a group may be only a fragment of its pathway. Arrows are two-way because the pipeline did not curate directions.

1. R02601, EC 4.2.1.-, 4.2.1.80
   H2O + 2-Hydroxy-2,4-pentadienoate <=> 4-hydroxy-2-oxopentanoate  (intracellular)
   Genes: XCR_4394

2. L-Phenylalanine:2-oxoglutarate aminotransferase, EC 2.6.1.1, 2.6.1.24, 2.6.1.42, 2.6.1.5, 2.6.1.57, 2.6.1.58, 2.6.1.60, 2.6.1.7, 2.6.1.9
   2-oxoglutarate + L-phenylalanine <=> keto-phenylpyruvate + L-glutamate  (intracellular)
   Genes: XCR_0111 or XCR_1848 or XCR_2061 or XCR_3617

3. Phenylpyruvate:oxygen oxidoreductase (hydroxylating,decarboxylating), EC 1.13.11.27
   CO(2) + (2-hydroxyphenyl)acetate <=> keto-phenylpyruvate + dioxygen  (intracellular)
   Genes: XCR_4073

4. Phenethylamine:oxygen oxidoreductase (deaminating), EC 1.4.3.21, 1.4.3.22, 1.4.3.4, 1.4.3.6
   H2O + dioxygen + phenylethylamine <=> NH4(+) + hydrogen peroxide + phenylacetaldehyde  (intracellular)
   Genes: XCR_3620

5. D-phenylalanine:acceptor oxidoreductase (deaminating), EC 1.4.99.1
   H2O + D-phenylalanine zwitterion + an oxidized electron acceptor <=> NH4(+) + keto-phenylpyruvate + AH2  (intracellular)
   Genes: XCR_0666 or XCR_2930

6. 2-phenylacetamide amidohydrolase, EC 3.5.1.4
   H(+) + H2O + 2-phenylacetamide <=> H(+) + NH4(+) + phenylacetate  (intracellular)
   Genes: XCR_1117

7. L-phenylalanine:NAD+ oxidoreductase (deaminating), EC 1.4.1.20, 1.4.1.9
   H2O + NAD(+) + L-phenylalanine <=> H(+) + NADH(2-) + NH4(+) + keto-phenylpyruvate  (intracellular)
   Genes: XCR_0111 or XCR_1848 or XCR_2061 or XCR_3617

8. trans-cinnamate,NADH:oxygen oxidoreductase (2,3-hydroxylating), EC 1.14.12.19
   H(+) + NADH(2-) + dioxygen + (2E)-3-phenylprop-2-enoate <=> (2E)-3-(cis-5,6-dihydroxycyclohexa-1,3-dien-1-yl)prop-2-enoate + NAD(+)  (intracellular)
   Genes: XCR_3136

9. 3-phenylpropanoate,NADH:oxygen oxidoreductase (2,3-hydroxylating), EC 1.14.12.19
   H(+) + NADH(2-) + 3-phenylpropionate + dioxygen <=> 3-(cis-5,6-dihydroxycyclohexa-1,3-dienyl)propanoate + NAD(+)  (intracellular)
   Genes: XCR_3136

10. (S)-3-hydroxyacyl-CoA:NAD+ oxidoreductase, EC 1.1.1.157, 1.1.1.35
   H(+) + NADH(2-) + 3-oxoadipyl-CoA(5-) <=> 3-hydroxyadipyl-CoA + NAD(+)  (intracellular)
   Genes: XCR_1520

11. (3S)-3-hydroxyacyl-CoA hydro-lyase, EC 4.2.1.17
   H2O + 2,3-didehydroadipoyl-CoA <=> 3-hydroxyadipyl-CoA  (intracellular)
   Genes: XCR_1520

12. L-Phenylalanine:oxygen oxidoreductase (deaminating), EC 1.4.3.2
   H2O + dioxygen + L-phenylalanine <=> NH4(+) + keto-phenylpyruvate + hydrogen peroxide  (intracellular)
   Genes: XCR_0111 or XCR_1848 or XCR_2061 or XCR_3617

13. L-phenylalanine:pyruvate aminotransferase, EC 2.6.1.58
   pyruvate + L-phenylalanine <=> keto-phenylpyruvate + L-alanine zwitterion  (intracellular)
   Genes: XCR_0111 or XCR_1848 or XCR_2061 or XCR_3617

14. L-Phenylalanine,tetrahydrobiopterin:oxygen oxidoreductase (4-hydroxylating), EC 1.14.16.1
   5,6,7,8-tetrahydrobiopterin + dioxygen + L-phenylalanine <=> H2O + D-erythro-7,8-dihydrobiopterin + L-tyrosine zwitterion  (intracellular)
   Genes: XCR_4381

15. L-Phenylalanine:oxygen 2-oxidoreductase (decarboxylating), EC 1.11.1.21, 1.11.1.7
   dioxygen + L-phenylalanine <=> CO(2) + 2-phenylacetamide  (intracellular)
   Genes: XCR_1443

16. Succinyl-CoA:acetyl-CoA C-acyltransferase, EC 2.3.1.-, 2.3.1.16, 2.3.1.174
   CoA + 3-oxoadipyl-CoA(5-) <=> acetyl-CoA(4-) + succinyl-CoA(5-)  (intracellular)
   Genes: XCR_4149

Genes: XCR_4394, XCR_3620, XCR_4073, XCR_0111, XCR_1848, XCR_2061, XCR_3617, XCR_0666, XCR_2930, XCR_1117, XCR_3136, XCR_4381, XCR_1443, XCR_4149, XCR_1520